One subsystem of AGORA2 Escherichia coli 3 2608, a genome-scale metabolic model of Escherichia coli 3 2608, version 2.01: 11 reactions and 24 genes.

reaction | equation | compartment | EC | gene rule | PMID
Alanyl Aminopeptidase (Cys-Gly) | L-cysteinylglycine + H2O → L-cysteine + Glycine | cytosol | 3.4.11.1, 3.4.11.2, 3.4.11.23, 3.4.13.-, 3.4.13.18 | (EC32608_RS04700 or WP_001018194.1) or EC32608_RS06120 or EC32608_RS16580 or EC32608_RS25035 or EC32608_RS04240 or EC32608_RS01175 or (EC32608_RS15940 or WP_000133579.1) or (EC32608_RS05880 or EC32608_RS01175) | -
Gamma-Glutamylcysteine Synthetase | ATP + L-cysteine + L-glutamate → ADP + gamma-L-Glutamyl-L-cysteine + H+ + phosphate | cytosol | 6.3.2.2 | EC32608_RS15025 or WP_000611804.1 or WP_001130618.1 | -
Glutathione Synthetase | ATP + gamma-L-Glutamyl-L-cysteine + Glycine → ADP + Reduced glutathione + H+ + phosphate | cytosol | 6.3.2.3 | EC32608_RS13595 or WP_000593273.1 | -
Glutathione: 15-HPETE oxidoreductase | 15(S)-HPETE(1-) + 2 Reduced glutathione ⇌ Oxidized glutathione + H2O + (15S)-15-Hydroxy-5,8,11-cis-13-trans-eicosatetraenoate | cytosol | - | WP_001154187.1 or EC32608_RS20200 | -
glutathione disulfide reductase | 2 Reduced glutathione + NADP+ ⇌ Oxidized glutathione + H+ + NADPH | cytosol | 1.8.1.7 | EC32608_RS10385 or WP_000160808.1 | -
Glutathione Peroxidase | 2 Reduced glutathione + Hydrogen peroxide → Oxidized glutathione + 2 H2O | cytosol | 1.11.1.9 | (WP_001154187.1 or EC32608_RS20200) or (EC32608_RS20200 or WP_001154187.1) | -
5-Oxoproline Amidohydrolase (ATP-Hydrolysing) (Ir) | 5-oxoprolinate + ATP + 2 H2O → ADP + L-glutamate + H+ + phosphate | cytosol | 3.5.2.9 | WP_000105566.1 or EC32608_RS13635 | -
(5-Glutamyl)-peptide:amino-acid 5-glutamyltransferase | L-3-Cyanoalanine + L-glutamate + H+ ⇌ gamma-Glutamyl-beta-cyanoalanine + H2O | cytosol | 2.3.2.2 | EC32608_RS10670 or WP_000595099.1 | -
(5-Glutamyl)-peptide:amino-acid 5-glutamyltransferase | L-3-Cyanoalanine + L-glutamate + 2 H+ → gamma-Glutamyl-3-aminopropiononitrile + CO2 + H2O | cytosol | 2.3.2.2 | EC32608_RS10670 or WP_000595099.1 | -
Gamma-glutamyltransferase | L-cysteinylglycine + L-glutamate → Reduced glutathione + H2O | cytosol | 2.3.2.2 | EC32608_RS10670 or WP_000595099.1 | -
trypanothione:hydroperoxide oxidoreductase | N1,N8-Bis(glutathionyl)spermidine + Hydroperoxide ⇌ H2O + ROH + Trypanothione disulfide | cytosol | - | WP_001068682.1 | -

Genes: EC32608_RS10670, WP_000595099.1, EC32608_RS04700, WP_001018194.1, EC32608_RS06120, EC32608_RS16580, EC32608_RS25035, EC32608_RS04240, EC32608_RS01175, EC32608_RS15940, WP_000133579.1, EC32608_RS05880, EC32608_RS15025, WP_000611804.1, WP_001130618.1, WP_001154187.1, EC32608_RS20200, EC32608_RS10385, WP_000160808.1, EC32608_RS13595, WP_000593273.1, WP_000105566.1, EC32608_RS13635, WP_001068682.1

Subsystem: Glutathione metabolism